One subsystem of AGORA2 Escherichia coli KTE217, a genome-scale metabolic model of Escherichia coli KTE217, version 2.01: 12 reactions and 17 genes.

reaction | equation | compartment | EC | gene rule | PMID
Alanine Racemase | L-alanine <=> D-alanine | cytosol | 5.1.1.1 | 1181763.3.320.peg or 1181763.3.2108.peg | -
D-alanine--D-alanine ligase (EC 6.3.2.4) | 2 D-alanine + ATP => ADP + D-Alanyl-D-alanine + H+ + phosphate | cytosol | 6.3.2.4 | - | -
D-Amino acid dehydrogenase | D-alanine + FAD + H2O => FADH2 + Ammonium + Pyruvate | cytosol | 1.4.99.1 | A179_RS12905 | -
N-Acetyl-L-Aspartate Amidohydrolase | N-acetyl-L-aspartate(2-) + H2O => Acetate + L-aspartate | cytosol | 3.5.1.15 | A179_RS10570 | -
Argininosuccinate Synthase | L-aspartate + ATP + L-citrulline => AMP + N(omega)-(L-Arginino)succinate + H+ + Diphosphate | cytosol | 6.3.4.5 | 1181763.3.4160_23.peg | -
Argininosuccinate Lyase | N(omega)-(L-Arginino)succinate <=> L-arginine + Fumarate | cytosol | 4.3.2.1 | 1181763.3.2007_25.peg or 1181763.3.222_26.peg | -
Asparagine Synthase (Glutamine-Hydrolysing) | L-aspartate + ATP + L-glutamine + H2O => AMP + L-asparagine + L-glutamate + H+ + Diphosphate | cytosol | 6.3.5.4 | 1181763.3.1520_11.peg | -
L Aspartate ammonia ligase ADP forming | L-aspartate + ATP + Ammonium <=> ADP + L-asparagine + H+ + phosphate | cytosol | - | A179_RS03995 | -
L-Asparagine Amidohydrolase / Cyanoamino Acid Metabolism / Nitrogen Metabolism Ec:3.5.1.1 Ec:3.5.1.38 | L-asparagine + H2O => L-aspartate + Ammonium | cytosol | 3.5.1.38 | 1181763.3.2605_16.peg or 1181763.3.3906_15.peg | -
asparagine synthetase | L-aspartate + ATP + Ammonium => AMP + L-asparagine + H+ + Diphosphate | cytosol | 6.3.1.1 | 1181763.3.4779.peg | -
L-aspartase | L-aspartate => Fumarate + Ammonium | cytosol | 4.3.1.1 | WP_000069437.1 or A179_RS20770 | -
Aspartate Transaminase | 2-Oxoglutarate + L-aspartate <=> L-glutamate + Oxaloacetate | cytosol | 2.6.1.1 | 1181763.3.1816.peg or 1181763.3.2316.peg or 1181763.3.639.peg | -

Genes: 1181763.3.320.peg, 1181763.3.2108.peg, 1181763.3.2007_25.peg, 1181763.3.222_26.peg, 1181763.3.4160_23.peg, 1181763.3.1520_11.peg, 1181763.3.4779.peg, A179_RS03995, WP_000069437.1, A179_RS20770, 1181763.3.1816.peg, 1181763.3.2316.peg, 1181763.3.639.peg, A179_RS12905, A179_RS10570, 1181763.3.2605_16.peg, 1181763.3.3906_15.peg

Subsystem: Alanine and aspartate metabolism